Pathway: Metabolic pathways - Halobaculum rubrum (part 1 of 5)
KEGG pathway hrm01100
Organism: Halobaculum rubrum (Prokaryotes > Archaea > Methanobacteriota > Halobaculum)
The steps and any description are KEGG's general ones. This genome's genes are matched to them by orthology.
Class: Pathway map

Citrate cycle (TCA cycle, Krebs cycle) (module M00009, complete in this genome):
(1) Acetyl-CoA + Oxaloacetate <=> Citrate. Citrate + CoA <=> Acetyl-CoA + H2O + Oxaloacetate (R00351, EC 2.3.3.1, 2.3.3.5). Catalysed by citrate synthase: K6T25_04590.
(2) Citrate <=> Isocitrate. Citrate <=> cis-Aconitate + H2O (R01325, EC 4.2.1.3). Catalysed by aconitate hydratase: K6T25_08125. Then: Isocitrate <=> cis-Aconitate + H2O (R01900, EC 4.2.1.3). Catalysed by aconitate hydratase: K6T25_08125. Alternatively: Citrate <=> Isocitrate (R01324, EC 4.2.1.3). Catalysed by aconitate hydratase: K6T25_08125.
(3) Isocitrate <=> 2-Oxoglutarate. Isocitrate + NADP+ <=> Oxalosuccinate + NADPH + H+ (R01899, EC 1.1.1.42). Catalysed by isocitrate dehydrogenase: icd (K6T25_02830). Then: Oxalosuccinate <=> 2-Oxoglutarate + CO2 (R00268, EC 1.1.1.42). Catalysed by isocitrate dehydrogenase: icd. Alternatively: Isocitrate + NADP+ <=> 2-Oxoglutarate + CO2 + NADPH + H+ (R00267, EC 1.1.1.42). Catalysed by isocitrate dehydrogenase: icd.
(4) 2-Oxoglutarate + Enzyme N6-(lipoyl)lysine => [Dihydrolipoyllysine-residue succinyltransferase] S-succinyldihydrolipoyllysine. Reaction R00621 then R03316 or R01700. No gene is listed for this step.
(5) [Dihydrolipoyllysine-residue succinyltransferase] S-succinyldihydrolipoyllysine => Succinyl-CoA + Enzyme N6-(dihydrolipoyl)lysine. Reaction R02570. No gene is listed for this step.
(6) Enzyme N6-(dihydrolipoyl)lysine <=> Enzyme N6-(lipoyl)lysine. Enzyme N6-(dihydrolipoyl)lysine + NAD+ <=> Enzyme N6-(lipoyl)lysine + NADH + H+ (R07618, EC 1.8.1.4). Catalysed by dihydrolipoyl dehydrogenase: lpdA (K6T25_07870).
- Alternative to steps 4-5: 2-Oxoglutarate <=> Succinyl-CoA. 2 Reduced ferredoxin + Succinyl-CoA + CO2 + 2 H+ <=> 2 Oxidized ferredoxin + 2-Oxoglutarate + CoA (R01197, EC 1.2.7.11, 1.2.7.3). Catalysed by 2-oxoglutarate/2-oxoacid ferredoxin oxidoreductase subunit alpha: K6T25_03555; 2-oxoglutarate/2-oxoacid ferredoxin oxidoreductase subunit beta: K6T25_03560.
(7) Succinyl-CoA <=> Succinate. ATP + Succinate + CoA <=> ADP + Orthophosphate + Succinyl-CoA (R00405, EC 6.2.1.5). Catalysed by succinyl-CoA synthetase alpha subunit: sucD (K6T25_09670); succinyl-CoA synthetase beta subunit: sucC (K6T25_09675).
(8) Succinate <=> Fumarate. Quinone + Succinate <=> Hydroquinone + Fumarate (R02164, EC 1.3.5.1). Catalysed by succinate dehydrogenase flavoprotein subunit: K6T25_12135; succinate dehydrogenase iron-sulfur subunit: K6T25_12140; succinate dehydrogenase cytochrome b subunit: sdhC (K6T25_12150); succinate dehydrogenase membrane anchor subunit: K6T25_12145.
(9) Fumarate <=> (S)-Malate. (S)-Malate <=> Fumarate + H2O (R01082, EC 4.2.1.2). Catalysed by fumarate hydratase, class II: K6T25_14285.
(10) (S)-Malate <=> Oxaloacetate. (S)-Malate + NAD+ <=> Oxaloacetate + NADH + H+ (R00342, EC 1.1.1.37). Catalysed by malate dehydrogenase: K6T25_06590.

Valine/isoleucine biosynthesis, pyruvate => valine / 2-oxobutanoate => isoleucine (module M00019, complete in this genome):
(1) Pyruvate <=> (S)-2-Acetolactate. (S)-2-Acetolactate + CO2 <=> 2 Pyruvate (R00226, EC 2.2.1.6). Catalysed by acetolactate synthase I/II/III large subunit: ilvB (K6T25_01865); acetolactate synthase I/III small subunit: ilvN (K6T25_01860).
(2) (S)-2-Acetolactate <=> 3-Hydroxy-3-methyl-2-oxobutanoic acid (R05071, EC 1.1.1.86). Catalysed by ketol-acid reductoisomerase: ilvC (K6T25_01855).
(3) 3-Hydroxy-3-methyl-2-oxobutanoic acid => (R)-2,3-Dihydroxy-3-methylbutanoate. (R)-2,3-Dihydroxy-3-methylbutanoate + NADP+ <=> 3-Hydroxy-3-methyl-2-oxobutanoic acid + NADPH + H+ (R04440, EC 1.1.1.86). Catalysed by ketol-acid reductoisomerase: ilvC.
- Alternative to steps 2-3: (S)-2-Acetolactate => (R)-2,3-Dihydroxy-3-methylbutanoate. (R)-2,3-Dihydroxy-3-methylbutanoate + NADP+ <=> (S)-2-Acetolactate + NADPH + H+ (R04439, EC 1.1.1.86). Catalysed by ketol-acid reductoisomerase: ilvC.
(4) (R)-2,3-Dihydroxy-3-methylbutanoate <=> 3-Methyl-2-oxobutanoic acid. (R)-2,3-Dihydroxy-3-methylbutanoate <=> 3-Methyl-2-oxobutanoic acid + H2O (R04441, EC 4.2.1.9). Catalysed by dihydroxy-acid dehydratase: ilvD (K6T25_09335).
(5) 3-Methyl-2-oxobutanoic acid <=> L-Valine. L-Valine + 2-Oxoglutarate <=> 3-Methyl-2-oxobutanoic acid + L-Glutamate (R01214, EC 2.6.1.42). Catalysed by branched-chain amino acid aminotransferase: K6T25_03380, K6T25_05755.
(6) New starting compound: 2-Oxobutanoate <=> (S)-2-Aceto-2-hydroxybutanoate. Pyruvate + 2-Oxobutanoate <=> (S)-2-Aceto-2-hydroxybutanoate + CO2 (R08648, EC 2.2.1.6). Catalysed by acetolactate synthase I/II/III large subunit: ilvB; acetolactate synthase I/III small subunit: ilvN.
(7) (S)-2-Aceto-2-hydroxybutanoate <=> (R)-3-Hydroxy-3-methyl-2-oxopentanoate (R05069, EC 1.1.1.86). Catalysed by ketol-acid reductoisomerase: ilvC.
(8) (R)-3-Hydroxy-3-methyl-2-oxopentanoate => (R)-2,3-Dihydroxy-3-methylpentanoate. (R)-2,3-Dihydroxy-3-methylpentanoate + NADP+ <=> (R)-3-Hydroxy-3-methyl-2-oxopentanoate + NADPH + H+ (R05068, EC 1.1.1.86). Catalysed by ketol-acid reductoisomerase: ilvC.
(9) (R)-2,3-Dihydroxy-3-methylpentanoate <=> (S)-3-Methyl-2-oxopentanoic acid. (R)-2,3-Dihydroxy-3-methylpentanoate <=> (S)-3-Methyl-2-oxopentanoic acid + H2O (R05070, EC 4.2.1.9). Catalysed by dihydroxy-acid dehydratase: ilvD.
(10) (S)-3-Methyl-2-oxopentanoic acid <=> L-Isoleucine. L-Isoleucine + 2-Oxoglutarate <=> (S)-3-Methyl-2-oxopentanoic acid + L-Glutamate (R02199, EC 2.6.1.42). Catalysed by branched-chain amino acid aminotransferase: K6T25_03380, K6T25_05755.

De novo purine biosynthesis, PRPP + glutamine => IMP (module M00048, complete in this genome):
(1) 5-Phospho-alpha-D-ribose 1-diphosphate + L-Glutamine <=> 5-Phosphoribosylamine. 5-Phosphoribosylamine + Diphosphate + L-Glutamate <=> L-Glutamine + 5-Phospho-alpha-D-ribose 1-diphosphate + H2O (R01072, EC 2.4.2.14). Catalysed by amidophosphoribosyltransferase: purF (K6T25_14645).
(2) 5-Phosphoribosylamine <=> 5'-Phosphoribosylglycinamide. ATP + 5-Phosphoribosylamine + Glycine <=> ADP + Orthophosphate + 5'-Phosphoribosylglycinamide (R04144, EC 6.3.4.13). Catalysed by phosphoribosylamine---glycine ligase: purD (K6T25_11650), K6T25_14375.
(3) 5'-Phosphoribosylglycinamide <=> 5'-Phosphoribosyl-N-formylglycinamide. 10-Formyltetrahydrofolate + 5'-Phosphoribosylglycinamide <=> Tetrahydrofolate + 5'-Phosphoribosyl-N-formylglycinamide (R04325, EC 2.1.2.2). Catalysed by phosphoribosylglycinamide/phosphoribosylaminoimidazolecarboxamide formyltransferase: purH (K6T25_00805).
(4) 5'-Phosphoribosyl-N-formylglycinamide <=> 2-(Formamido)-N1-(5'-phosphoribosyl)acetamidine. ATP + 5'-Phosphoribosyl-N-formylglycinamide + L-Glutamine + H2O <=> ADP + Orthophosphate + 2-(Formamido)-N1-(5'-phosphoribosyl)acetamidine + L-Glutamate (R04463, EC 6.3.5.3). Catalysed by phosphoribosylformylglycinamidine synthase subunit PurS: purS (K6T25_08850); phosphoribosylformylglycinamidine synthase subunit PurQ / glutaminase: purQ (K6T25_08855); phosphoribosylformylglycinamidine synthase subunit PurL: purL (K6T25_00510).
(5) 2-(Formamido)-N1-(5'-phosphoribosyl)acetamidine <=> Aminoimidazole ribotide. ATP + 2-(Formamido)-N1-(5'-phosphoribosyl)acetamidine <=> ADP + Orthophosphate + Aminoimidazole ribotide (R04208, EC 6.3.3.1). Catalysed by phosphoribosylformylglycinamidine cyclo-ligase: purM (K6T25_13860).
(6) Aminoimidazole ribotide <=> 5-Carboxyamino-1-(5-phospho-D-ribosyl)imidazole. ATP + Aminoimidazole ribotide + HCO3- <=> ADP + Orthophosphate + 5-Carboxyamino-1-(5-phospho-D-ribosyl)imidazole (R07404, EC 6.3.4.18). Catalysed by 5-(carboxyamino)imidazole ribonucleotide synthase: K6T25_09890.
(7) 5-Carboxyamino-1-(5-phospho-D-ribosyl)imidazole <=> 1-(5-Phospho-D-ribosyl)-5-amino-4-imidazolecarboxylate (R07405, EC 5.4.99.18). Catalysed by 5-(carboxyamino)imidazole ribonucleotide mutase: purE (K6T25_09895).
(8) 1-(5-Phospho-D-ribosyl)-5-amino-4-imidazolecarboxylate <=> 1-(5'-Phosphoribosyl)-5-amino-4-(N-succinocarboxamide)-imidazole. ATP + 1-(5-Phospho-D-ribosyl)-5-amino-4-imidazolecarboxylate + L-Aspartate <=> ADP + Orthophosphate + 1-(5'-Phosphoribosyl)-5-amino-4-(N-succinocarboxamide)-imidazole (R04591, EC 6.3.2.6). Catalysed by phosphoribosylaminoimidazole-succinocarboxamide synthase: K6T25_08835.
(9) 1-(5'-Phosphoribosyl)-5-amino-4-(N-succinocarboxamide)-imidazole <=> 1-(5'-Phosphoribosyl)-5-amino-4-imidazolecarboxamide. 1-(5'-Phosphoribosyl)-5-amino-4-(N-succinocarboxamide)-imidazole <=> Fumarate + 1-(5'-Phosphoribosyl)-5-amino-4-imidazolecarboxamide (R04559, EC 4.3.2.2). Catalysed by adenylosuccinate lyase: purB (K6T25_00810).
(10) 1-(5'-Phosphoribosyl)-5-amino-4-imidazolecarboxamide <=> 1-(5'-Phosphoribosyl)-5-formamido-4-imidazolecarboxamide. 10-Formyltetrahydrofolate + 1-(5'-Phosphoribosyl)-5-amino-4-imidazolecarboxamide <=> Tetrahydrofolate + 1-(5'-Phosphoribosyl)-5-formamido-4-imidazolecarboxamide (R04560, EC 2.1.2.3). Catalysed by phosphoribosylglycinamide/phosphoribosylaminoimidazolecarboxamide formyltransferase: purH.
(11) 1-(5'-Phosphoribosyl)-5-formamido-4-imidazolecarboxamide <=> IMP. IMP + H2O <=> 1-(5'-Phosphoribosyl)-5-formamido-4-imidazolecarboxamide (R01127, EC 3.5.4.10). Catalysed by IMP cyclohydrolase: K6T25_07330.

Histidine biosynthesis, PRPP => histidine (module M00026, complete in this genome):
(1) 5-Phospho-alpha-D-ribose 1-diphosphate <=> 1-(5-Phospho-D-ribosyl)-ATP. 1-(5-Phospho-D-ribosyl)-ATP + Diphosphate <=> ATP + 5-Phospho-alpha-D-ribose 1-diphosphate (R01071, EC 2.4.2.17). Catalysed by ATP phosphoribosyltransferase: hisG (K6T25_07050).
(2) 1-(5-Phospho-D-ribosyl)-ATP <=> Phosphoribosyl-AMP. 1-(5-Phospho-D-ribosyl)-ATP + H2O <=> Phosphoribosyl-AMP + Diphosphate (R04035, EC 3.6.1.31). Catalysed by phosphoribosyl-ATP pyrophosphohydrolase: hisE (K6T25_04435).
(3) Phosphoribosyl-AMP <=> 5-(5-Phospho-D-ribosylaminoformimino)-1-(5-phosphoribosyl)-imidazole-4-carboxamide. Phosphoribosyl-AMP + H2O <=> 5-(5-Phospho-D-ribosylaminoformimino)-1-(5-phosphoribosyl)-imidazole-4-carboxamide (R04037, EC 3.5.4.19). Catalysed by phosphoribosyl-AMP cyclohydrolase: hisI (K6T25_06875).
(4) 5-(5-Phospho-D-ribosylaminoformimino)-1-(5-phosphoribosyl)-imidazole-4-carboxamide <=> N-(5'-Phospho-D-1'-ribulosylformimino)-5-amino-1-(5''-phospho-D-ribosyl)-4-imidazolecarboxamide (R04640, EC 5.3.1.16). Catalysed by phosphoribosylformimino-5-aminoimidazole carboxamide ribotide isomerase: hisA (K6T25_06535).
(5) N-(5'-Phospho-D-1'-ribulosylformimino)-5-amino-1-(5''-phospho-D-ribosyl)-4-imidazolecarboxamide <=> D-erythro-1-(Imidazol-4-yl)glycerol 3-phosphate. N-(5'-Phospho-D-1'-ribulosylformimino)-5-amino-1-(5''-phospho-D-ribosyl)-4-imidazolecarboxamide + L-Glutamine <=> D-erythro-1-(Imidazol-4-yl)glycerol 3-phosphate + 1-(5'-Phosphoribosyl)-5-amino-4-imidazolecarboxamide + L-Glutamate (R04558, EC 4.3.2.10). Catalysed by imidazole glycerol-phosphate synthase subunit HisF: hisF (K6T25_00490); imidazole glycerol-phosphate synthase subunit HisH: hisH (K6T25_04425).
(6) D-erythro-1-(Imidazol-4-yl)glycerol 3-phosphate <=> 3-(Imidazol-4-yl)-2-oxopropyl phosphate. D-erythro-1-(Imidazol-4-yl)glycerol 3-phosphate <=> 3-(Imidazol-4-yl)-2-oxopropyl phosphate + H2O (R03457, EC 4.2.1.19). Catalysed by imidazoleglycerol-phosphate dehydratase: hisB (K6T25_06545).
(7) 3-(Imidazol-4-yl)-2-oxopropyl phosphate <=> L-Histidinol phosphate. L-Histidinol phosphate + 2-Oxoglutarate <=> 3-(Imidazol-4-yl)-2-oxopropyl phosphate + L-Glutamate (R03243, EC 2.6.1.9). Catalysed by histidinol-phosphate aminotransferase: hisC (K6T25_12345).
(8) L-Histidinol phosphate <=> L-Histidinol. L-Histidinol phosphate + H2O <=> L-Histidinol + Orthophosphate (R03013, EC 3.1.3.15). Catalysed by histidinol-phosphatase (PHP family): K6T25_12235.
(9) L-Histidinol <=> L-Histidinal. L-Histidinol + NAD+ <=> L-Histidinal + NADH + H+ (R03012, EC 1.1.1.23). Catalysed by histidinol dehydrogenase: hisD (K6T25_00320).
(10) L-Histidinal <=> L-Histidine. L-Histidinal + H2O + NAD+ <=> L-Histidine + NADH + H+ (R01163, EC 1.1.1.23). Catalysed by histidinol dehydrogenase: hisD.

Coenzyme A biosynthesis, archaea, 2-oxoisovalerate => 4-phosphopantoate => CoA (module M00914, complete in this genome):
(1) 3-Methyl-2-oxobutanoic acid <=> 2-Dehydropantoate. 5,10-Methylenetetrahydrofolate + 3-Methyl-2-oxobutanoic acid + H2O <=> Tetrahydrofolate + 2-Dehydropantoate (R01226, EC 2.1.2.11). Catalysed by 3-methyl-2-oxobutanoate hydroxymethyltransferase: panB (K6T25_15080).
(2) 2-Dehydropantoate <=> (R)-Pantoate. (R)-Pantoate + NADP+ <=> 2-Dehydropantoate + NADPH + H+ (R02472, EC 1.1.1.169). Catalysed by 2-dehydropantoate 2-reductase: K6T25_06450.
(3) (R)-Pantoate <=> (R)-4-Phosphopantoate. ATP + (R)-Pantoate <=> ADP + (R)-4-Phosphopantoate (R09378, EC 2.7.1.169). Catalysed by pantoate kinase: K6T25_05170.
(4) (R)-4-Phosphopantoate <=> D-4'-Phosphopantothenate. ATP + (R)-4-Phosphopantoate + beta-Alanine <=> AMP + Diphosphate + D-4'-Phosphopantothenate (R09379, EC 6.3.2.36). Catalysed by 4-phosphopantoate---beta-alanine ligase: K6T25_05165.
(5) D-4'-Phosphopantothenate <=> (R)-4'-Phosphopantothenoyl-L-cysteine. CTP + D-4'-Phosphopantothenate + L-Cysteine <=> CMP + Diphosphate + (R)-4'-Phosphopantothenoyl-L-cysteine (R04231, EC 6.3.2.5). Catalysed by phosphopantothenoylcysteine decarboxylase / phosphopantothenate---cysteine ligase: coaBC (K6T25_00610).
(6) (R)-4'-Phosphopantothenoyl-L-cysteine <=> Pantetheine 4'-phosphate. (R)-4'-Phosphopantothenoyl-L-cysteine <=> Pantetheine 4'-phosphate + CO2 (R03269, EC 4.1.1.36). Catalysed by phosphopantothenoylcysteine decarboxylase / phosphopantothenate---cysteine ligase: coaBC.
(7) Pantetheine 4'-phosphate <=> Dephospho-CoA. ATP + Pantetheine 4'-phosphate <=> Diphosphate + Dephospho-CoA (R03035, EC 2.7.7.3). Catalysed by pantetheine-phosphate adenylyltransferase: K6T25_11690.
(8) Dephospho-CoA <=> CoA. GTP + Dephospho-CoA <=> GDP + CoA (R12608, EC 2.7.1.237). Catalysed by GTP-dependent dephospho-CoA kinase: K6T25_06805.

Glyoxylate cycle (module M00012, complete in this genome):
(1) Acetyl-CoA + Oxaloacetate <=> Citrate. Reaction R00351 (K6T25_04590), as in step 1 of module M00009.
(2) Citrate <=> cis-Aconitate. Reaction R01325 (K6T25_08125), as in step 2 of module M00009.
(3) cis-Aconitate <=> Isocitrate. Reaction R01900 (K6T25_08125), as in step 2 of module M00009.
(4) Isocitrate <=> Glyoxylate. Isocitrate <=> Succinate + Glyoxylate (R00479, EC 4.1.3.1). Catalysed by isocitrate/methylisocitrate lyase: aceA (K6T25_03880).
(5) Acetyl-CoA + Glyoxylate <=> (S)-Malate. L-Malyl-CoA <=> Acetyl-CoA + Glyoxylate (R00473, EC 4.1.3.24). Catalysed by bifunctional (S)-malyl-CoA lyase/thioesterase: K6T25_15035. Then: L-Malyl-CoA + H2O <=> (S)-Malate + CoA (R10612, EC 3.1.2.30). Catalysed by bifunctional (S)-malyl-CoA lyase/thioesterase: K6T25_15035.
(6) (S)-Malate <=> Oxaloacetate. Reaction R00342 (K6T25_06590), as in step 10 of module M00009.

Glycolysis, core module involving three-carbon compounds (module M00002, complete in this genome):
(1) Glycerone phosphate <=> D-Glyceraldehyde 3-phosphate. D-Glyceraldehyde 3-phosphate <=> Glycerone phosphate (R01015, EC 5.3.1.1). Catalysed by triosephosphate isomerase (TIM): tpiA (K6T25_12315).
(2) D-Glyceraldehyde 3-phosphate <=> 3-Phospho-D-glyceroyl phosphate. D-Glyceraldehyde 3-phosphate + Orthophosphate + NAD+ <=> 3-Phospho-D-glyceroyl phosphate + NADH + H+ (R01061, EC 1.2.1.12, 1.2.1.59). Catalysed by glyceraldehyde 3-phosphate dehydrogenase (phosphorylating): gap (K6T25_03950); glyceraldehyde-3-phosphate dehydrogenase (NAD(P)+) (phosphorylating): K6T25_03305. Alternatively: D-Glyceraldehyde 3-phosphate + Orthophosphate + NADP+ <=> 3-Phospho-D-glyceroyl phosphate + NADPH + H+ (R01063, EC 1.2.1.59). Catalysed by glyceraldehyde-3-phosphate dehydrogenase (NAD(P)+) (phosphorylating): K6T25_03305.
(3) 3-Phospho-D-glyceroyl phosphate <=> 3-Phospho-D-glycerate. ATP + 3-Phospho-D-glycerate <=> ADP + 3-Phospho-D-glyceroyl phosphate (R01512, EC 2.7.2.3). Catalysed by phosphoglycerate kinase: K6T25_03295.
(4) 3-Phospho-D-glycerate <=> 2-Phospho-D-glycerate. 2-Phospho-D-glycerate <=> 3-Phospho-D-glycerate (R01518, EC 5.4.2.12). Catalysed by 2,3-bisphosphoglycerate-independent phosphoglycerate mutase: gpmI (K6T25_03075); 2,3-bisphosphoglycerate-independent phosphoglycerate mutase: K6T25_13735.
(5) 2-Phospho-D-glycerate <=> Phosphoenolpyruvate. 2-Phospho-D-glycerate <=> Phosphoenolpyruvate + H2O (R00658, EC 4.2.1.11). Catalysed by enolase 1/2/3: K6T25_14025.
(6) Phosphoenolpyruvate <=> Pyruvate. ATP + Pyruvate <=> ADP + Phosphoenolpyruvate (R00200, EC 2.7.1.40). Catalysed by pyruvate kinase: pyk (K6T25_03040).

C5 isoprenoid biosynthesis, mevalonate pathway, archaea (module M00849, complete in this genome):
(1) Acetyl-CoA <=> Acetoacetyl-CoA. 2 Acetyl-CoA <=> CoA + Acetoacetyl-CoA (R00238, EC 2.3.1.16, 2.3.1.9). Catalysed by acetyl-CoA C-acetyltransferase: K6T25_03215, K6T25_13425, K6T25_14570, K6T25_14920; acetyl-CoA acyltransferase: K6T25_08000.
(2) Acetoacetyl-CoA + Acetyl-CoA <=> (S)-3-Hydroxy-3-methylglutaryl-CoA. (S)-3-Hydroxy-3-methylglutaryl-CoA + CoA <=> Acetyl-CoA + H2O + Acetoacetyl-CoA (R01978, EC 2.3.3.10). Catalysed by hydroxymethylglutaryl-CoA synthase: K6T25_01135, K6T25_14575.
(3) (S)-3-Hydroxy-3-methylglutaryl-CoA <=> (R)-Mevalonate. (R)-Mevalonate + CoA + 2 NADP+ <=> (S)-3-Hydroxy-3-methylglutaryl-CoA + 2 NADPH + 2 H+ (R02082, EC 1.1.1.34). Catalysed by hydroxymethylglutaryl-CoA reductase (NADPH): hmgA (K6T25_01320).
(4) (R)-Mevalonate <=> (R)-5-Phosphomevalonate. ATP + (R)-Mevalonate <=> ADP + (R)-5-Phosphomevalonate (R02245, EC 2.7.1.36). Catalysed by mevalonate kinase: mvk (K6T25_14040).
(5) (R)-5-Phosphomevalonate <=> trans-Anhydromevalonate 5-phosphate. Reaction R12894. No gene is listed for this step.
(6) trans-Anhydromevalonate 5-phosphate <=> Isopentenyl phosphate. Reaction R12895. No gene is listed for this step.
- Alternative to steps 5-6: (R)-5-Phosphomevalonate <=> Isopentenyl phosphate. (R)-5-Phosphomevalonate + ATP <=> Isopentenyl phosphate + ADP + Orthophosphate + CO2 (R10561, EC 4.1.1.99). Catalysed by phosphomevalonate decarboxylase: K6T25_11895.
(7) From the product of step 3: (R)-Mevalonate <=> (R)-Mevalonate 3-phosphate. Reaction R10779. No gene is listed for this step.
(8) (R)-Mevalonate 3-phosphate <=> (R)-Mevalonate 3,5-bisphosphate. Reaction R10780. No gene is listed for this step.
(9) (R)-Mevalonate 3,5-bisphosphate <=> Isopentenyl phosphate. Reaction R10781. No gene is listed for this step.
(10) Isopentenyl phosphate <=> Isopentenyl diphosphate. ATP + Isopentenyl phosphate <=> ADP + Isopentenyl diphosphate (R10093, EC 2.7.4.26). Catalysed by isopentenyl phosphate kinase: K6T25_14045.
(11) Isopentenyl diphosphate <=> Dimethylallyl diphosphate (R01123, EC 5.3.3.2). Catalysed by isopentenyl-diphosphate Delta-isomerase: K6T25_08975.

Tryptophan biosynthesis, chorismate => tryptophan (module M00023, complete in this genome):
(1) Chorismate <=> Anthranilate. Chorismate + Ammonia <=> Anthranilate + Pyruvate + H2O (R00985, EC 4.1.3.27). Catalysed by anthranilate synthase component I: K6T25_05745, trpE (K6T25_09225); anthranilate synthase component II: K6T25_05750, K6T25_09220. Alternatively: Chorismate + L-Glutamine <=> Anthranilate + Pyruvate + L-Glutamate (R00986, EC 4.1.3.27). Catalysed by anthranilate synthase component I: K6T25_05745, trpE; anthranilate synthase component II: K6T25_05750, K6T25_09220.
(2) Anthranilate <=> N-(5-Phospho-D-ribosyl)anthranilate. N-(5-Phospho-D-ribosyl)anthranilate + Diphosphate <=> Anthranilate + 5-Phospho-alpha-D-ribose 1-diphosphate (R01073, EC 2.4.2.18). Catalysed by anthranilate phosphoribosyltransferase: K6T25_09195, trpD (K6T25_09235).
(3) N-(5-Phospho-D-ribosyl)anthranilate <=> 1-(2-Carboxyphenylamino)-1-deoxy-D-ribulose 5-phosphate (R03509, EC 5.3.1.24). Catalysed by phosphoribosylanthranilate isomerase: K6T25_09230.
(4) 1-(2-Carboxyphenylamino)-1-deoxy-D-ribulose 5-phosphate <=> Indoleglycerol phosphate. 1-(2-Carboxyphenylamino)-1-deoxy-D-ribulose 5-phosphate <=> Indoleglycerol phosphate + CO2 + H2O (R03508, EC 4.1.1.48). Catalysed by indole-3-glycerol phosphate synthase: K6T25_02730.
(5) Indoleglycerol phosphate <=> L-Tryptophan. L-Serine + Indoleglycerol phosphate <=> L-Tryptophan + D-Glyceraldehyde 3-phosphate + H2O (R02722, EC 4.2.1.20). Catalysed by tryptophan synthase alpha chain: trpA (K6T25_02720); tryptophan synthase beta chain: trpB (K6T25_02725).

De novo pyrimidine biosynthesis, glutamine (+ PRPP) => UMP (module M00051, complete in this genome):
(1) L-Glutamine <=> Carbamoyl phosphate. 2 ATP + L-Glutamine + HCO3- + H2O <=> 2 ADP + Orthophosphate + L-Glutamate + Carbamoyl phosphate (R00575, EC 6.3.5.5). Catalysed by carbamoyl-phosphate synthase large subunit: carB (K6T25_02815); carbamoyl-phosphate synthase small subunit: carA (K6T25_08965).
(2) Carbamoyl phosphate <=> N-Carbamoyl-L-aspartate. Carbamoyl phosphate + L-Aspartate <=> Orthophosphate + N-Carbamoyl-L-aspartate (R01397, EC 2.1.3.2). Catalysed by aspartate carbamoyltransferase catalytic subunit: pyrB (K6T25_11295); aspartate carbamoyltransferase regulatory subunit: pyrI (K6T25_11300).
(3) N-Carbamoyl-L-aspartate <=> (S)-Dihydroorotate. (S)-Dihydroorotate + H2O <=> N-Carbamoyl-L-aspartate (R01993, EC 3.5.2.3). Catalysed by dihydroorotase: K6T25_07810.
(4) (S)-Dihydroorotate <=> Orotate. (S)-Dihydroorotate + Quinone <=> Orotate + Hydroquinone (R01868, EC 1.3.5.2). Catalysed by dihydroorotate dehydrogenase: K6T25_07160.
(5) Orotate + 5-Phospho-alpha-D-ribose 1-diphosphate <=> Orotidine 5'-phosphate. Orotidine 5'-phosphate + Diphosphate <=> Orotate + 5-Phospho-alpha-D-ribose 1-diphosphate (R01870, EC 2.4.2.10). Catalysed by orotate phosphoribosyltransferase: pyrE (K6T25_03495).
(6) Orotidine 5'-phosphate <=> UMP. Orotidine 5'-phosphate <=> UMP + CO2 (R00965, EC 4.1.1.23). Catalysed by orotidine-5'-phosphate decarboxylase: pyrF (K6T25_02165).

Threonine biosynthesis, aspartate => homoserine => threonine (module M00018, complete in this genome):
(1) L-Aspartate <=> 4-Phospho-L-aspartate. ATP + L-Aspartate <=> ADP + 4-Phospho-L-aspartate (R00480, EC 2.7.2.4). Catalysed by aspartate kinase: K6T25_07350.
(2) 4-Phospho-L-aspartate <=> L-Aspartate 4-semialdehyde. L-Aspartate 4-semialdehyde + Orthophosphate + NADP+ <=> 4-Phospho-L-aspartate + NADPH + H+ (R02291, EC 1.2.1.11). Catalysed by aspartate-semialdehyde dehydrogenase: asd (K6T25_15020).
(3) L-Aspartate 4-semialdehyde <=> L-Homoserine. L-Homoserine + NAD+ <=> L-Aspartate 4-semialdehyde + NADH + H+ (R01773, EC 1.1.1.3). Catalysed by homoserine dehydrogenase: K6T25_04205. Alternatively: L-Homoserine + NADP+ <=> L-Aspartate 4-semialdehyde + NADPH + H+ (R01775, EC 1.1.1.3). Catalysed by homoserine dehydrogenase: K6T25_04205.
(4) L-Homoserine <=> O-Phospho-L-homoserine. ATP + L-Homoserine <=> ADP + O-Phospho-L-homoserine (R01771, EC 2.7.1.39). Catalysed by homoserine kinase: K6T25_01790.
(5) O-Phospho-L-homoserine <=> L-Threonine. O-Phospho-L-homoserine + H2O <=> L-Threonine + Orthophosphate (R01466, EC 4.2.3.1). Catalysed by threonine synthase: K6T25_01190, K6T25_03720, thrC (K6T25_06380), K6T25_08035, K6T25_09665.

F420 biosynthesis, archaea (module M00378, complete in this genome):
(1) 5-Amino-6-(1-D-ribitylamino)uracil <=> 5-Amino-5-(4-hydroxybenzyl)-6-(D-ribitylimino)-5,6-dihydrouracil. 5-Amino-6-(1-D-ribitylamino)uracil + L-Tyrosine + S-Adenosyl-L-methionine <=> 5-Amino-5-(4-hydroxybenzyl)-6-(D-ribitylimino)-5,6-dihydrouracil + Iminoglycine + L-Methionine + 5'-Deoxyadenosine (R12161, EC 2.5.1.147). Catalysed by 5-amino-6-(D-ribitylamino)uracil---L-tyrosine 4-hydroxyphenyl transferase: cofH (K6T25_08820).
(2) 5-Amino-5-(4-hydroxybenzyl)-6-(D-ribitylimino)-5,6-dihydrouracil <=> 7,8-Didemethyl-8-hydroxy-5-deazariboflavin. 5-Amino-5-(4-hydroxybenzyl)-6-(D-ribitylimino)-5,6-dihydrouracil + S-Adenosyl-L-methionine <=> 7,8-Didemethyl-8-hydroxy-5-deazariboflavin + Ammonia + L-Methionine + 5'-Deoxyadenosine (R12162, EC 4.3.1.32). Catalysed by 7,8-didemethyl-8-hydroxy-5-deazariboflavin synthase: cofG (K6T25_09565).
(3) New starting compound: (2S)-2-Phospholactate <=> (2S)-Lactyl-2-diphospho-5'-guanosine. (2S)-2-Phospholactate + GTP <=> (2S)-Lactyl-2-diphospho-5'-guanosine + Diphosphate (R09397, EC 2.7.7.68). Catalysed by 2-phospho-L-lactate/phosphoenolpyruvate guanylyltransferase: K6T25_09555.
(4) (2S)-Lactyl-2-diphospho-5'-guanosine + 7,8-Didemethyl-8-hydroxy-5-deazariboflavin <=> Coenzyme F420-0. 7,8-Didemethyl-8-hydroxy-5-deazariboflavin + (2S)-Lactyl-2-diphospho-5'-guanosine <=> Coenzyme F420-0 + GMP (R09398, EC 2.7.8.28). Catalysed by LPPG:FO 2-phospho-L-lactate transferase: cofD (K6T25_00130).
(5) Coenzyme F420-0 <=> Coenzyme F420-1. Coenzyme F420-0 + GTP + L-Glutamate <=> Coenzyme F420-1 + GDP + Orthophosphate (R09399, EC 6.3.2.31). Catalysed by coenzyme F420-0:L-glutamate ligase / coenzyme F420-1:gamma-L-glutamate ligase: K6T25_08040.
(6) Coenzyme F420-1 <=> Coenzyme F420. Coenzyme F420-1 + GTP + L-Glutamate <=> Coenzyme F420 + GDP + Orthophosphate (R09400, EC 6.3.2.34). Catalysed by coenzyme F420-0:L-glutamate ligase / coenzyme F420-1:gamma-L-glutamate ligase: K6T25_08040.

Semi-phosphorylative Entner-Doudoroff pathway, gluconate => glycerate-3P (module M00308, complete in this genome):
(1) D-Gluconic acid <=> 2-Dehydro-3-deoxy-D-gluconate. D-Gluconic acid <=> 2-Dehydro-3-deoxy-D-gluconate + H2O (R01538, EC 4.2.1.140). Catalysed by gluconate/galactonate dehydratase: K6T25_11995.
(2) 2-Dehydro-3-deoxy-D-gluconate <=> 2-Dehydro-3-deoxy-6-phospho-D-gluconate. ATP + 2-Dehydro-3-deoxy-D-gluconate <=> ADP + 2-Dehydro-3-deoxy-6-phospho-D-gluconate (R01541, EC 2.7.1.45). Catalysed by 2-dehydro-3-deoxygluconokinase: K6T25_03330.
(3) 2-Dehydro-3-deoxy-6-phospho-D-gluconate <=> D-Glyceraldehyde 3-phosphate + Pyruvate (R05605, EC 4.1.2.14). Catalysed by 2-dehydro-3-deoxyphosphogluconate aldolase / (4S)-4-hydroxy-2-oxoglutarate aldolase: K6T25_09795.
(4) D-Glyceraldehyde 3-phosphate <=> 3-Phospho-D-glyceroyl phosphate. Reaction R01061 (gap, K6T25_03305), as in step 2 of module M00002. Alternatively: Reaction R01063 (K6T25_03305), as in step 2 of module M00002.
(5) 3-Phospho-D-glyceroyl phosphate <=> 3-Phospho-D-glycerate. Reaction R01512 (K6T25_03295), as in step 3 of module M00002.

Pentose bisphosphate pathway (nucleoside degradation), archaea, nucleoside/NMP => 3-PGA/glycerone phosphate (module M00968, complete in this genome):
(1) Uridine <=> alpha-D-Ribose 1-phosphate. Uridine + Orthophosphate <=> Uracil + alpha-D-Ribose 1-phosphate (R01876, EC 2.4.2.3). Catalysed by uridine phosphorylase: K6T25_12065.
(2) New starting compound: Guanosine <=> alpha-D-Ribose 1-phosphate. Guanosine + Orthophosphate <=> Guanine + alpha-D-Ribose 1-phosphate (R02147, EC 2.4.2.15). Catalysed by guanosine phosphorylase: K6T25_01285.
(3) alpha-D-Ribose 1-phosphate <=> D-Ribose 1,5-bisphosphate. alpha-D-Ribose 1-phosphate + ATP <=> D-Ribose 1,5-bisphosphate + ADP (R13089, EC 2.7.1.239). Catalysed by alpha-D-ribose-1-phosphate 5-kinase (ATP): K6T25_00080.
(4) New starting compound: AMP <=> D-Ribose 1,5-bisphosphate. Reaction R10836. No gene is listed for this step.
(5) New starting compound: CMP <=> D-Ribose 1,5-bisphosphate. Reaction R10837. No gene is listed for this step.
(6) New starting compound: UMP <=> D-Ribose 1,5-bisphosphate. Reaction R10838. No gene is listed for this step.
(7) D-Ribose 1,5-bisphosphate <=> D-Ribulose 1,5-bisphosphate (R10555, EC 5.3.1.29). Catalysed by ribose 1,5-bisphosphate isomerase: K6T25_00075.
(8) D-Ribulose 1,5-bisphosphate <=> 3-Phospho-D-glycerate. Reaction R03140. No gene is listed for this step.
(9) From the product of step 7: D-Ribulose 1,5-bisphosphate <=> D-Ribulose 1-phosphate. D-Ribulose 1,5-bisphosphate + H2O <=> D-Ribulose 1-phosphate + Orthophosphate (R13090, EC 3.1.3.109). Catalysed by ribulose-1,5-bisphosphate 5-phosphatase: K6T25_04175.
(10) D-Ribulose 1-phosphate <=> Glycerone phosphate. D-Ribulose 1-phosphate <=> Glycerone phosphate + Glycolaldehyde (R12696, EC 4.1.2.-). Catalysed by ribulose 1-phosphate aldolase: K6T25_04170.

Bacterioruberin biosynthesis, archaea, lycopene => bacterioruberin (module M01041, complete in this genome):
(1) Lycopene <=> Dihydroisopentenyldehydrorhodopin. Dimethylallyl diphosphate + Lycopene + H2O <=> Dihydroisopentenyldehydrorhodopin + Diphosphate (R12285, EC 2.5.1.150). Catalysed by lycopene elongase/hydratase (dihydrobisanhydrobacterioruberin-forming): K6T25_02465.
(2) Dihydroisopentenyldehydrorhodopin <=> Isopentenyldehydrorhodopin. Dihydroisopentenyldehydrorhodopin + Acceptor <=> Isopentenyldehydrorhodopin + Reduced acceptor (R12708, EC 1.3.99.37). Catalysed by 1-hydroxy-2-isopentenylcarotenoid 3,4-desaturase: crtI (K6T25_02470), crtI (K6T25_12720).
(3) Isopentenyldehydrorhodopin <=> Dihydrobisanhydrobacterioruberin. Dimethylallyl diphosphate + Isopentenyldehydrorhodopin + H2O <=> Dihydrobisanhydrobacterioruberin + Diphosphate (R12286, EC 2.5.1.150). Catalysed by lycopene elongase/hydratase (dihydrobisanhydrobacterioruberin-forming): K6T25_02465.
(4) Dihydrobisanhydrobacterioruberin <=> Bisanhydrobacterioruberin. Dihydrobisanhydrobacterioruberin + Acceptor <=> Bisanhydrobacterioruberin + Reduced acceptor (R12709, EC 1.3.99.37). Catalysed by 1-hydroxy-2-isopentenylcarotenoid 3,4-desaturase: crtI.
(5) Bisanhydrobacterioruberin <=> Monoanhydrobacterioruberin. Monoanhydrobacterioruberin <=> Bisanhydrobacterioruberin + H2O (R12712, EC 4.2.1.161). Catalysed by bisanhydrobacterioruberin hydratase: K6T25_02460.
(6) Monoanhydrobacterioruberin <=> Bacterioruberin. Bacterioruberin <=> Monoanhydrobacterioruberin + H2O (R12711, EC 4.2.1.161). Catalysed by bisanhydrobacterioruberin hydratase: K6T25_02460.

Pyrimidine ribonucleotide biosynthesis, UMP => UDP/UTP,CDP/CTP (module M00052, complete in this genome):
(1) UMP <=> UDP. ATP + UMP <=> ADP + UDP (R00158, EC 2.7.4.22). Catalysed by uridylate kinase: pyrH (K6T25_08320).
(2) UDP <=> UTP. ATP + UDP <=> ADP + UTP (R00156, EC 2.7.4.6). Catalysed by nucleoside-diphosphate kinase: ndk (K6T25_00140).
(3) UTP <=> CTP. ATP + UTP + Ammonia <=> ADP + Orthophosphate + CTP (R00571, EC 6.3.4.2). Catalysed by CTP synthase: pyrG (K6T25_09535). Alternatively: ATP + UTP + L-Glutamine + H2O <=> ADP + Orthophosphate + CTP + L-Glutamate (R00573, EC 6.3.4.2). Catalysed by CTP synthase: pyrG.
(4) CTP <=> CDP. ATP + CDP <=> ADP + CTP (R00570, EC 2.7.4.6). Catalysed by nucleoside-diphosphate kinase: ndk.

Ornithine biosynthesis, mediated by LysW, glutamate => ornithine (module M00763, complete in this genome):
(1) L-Glutamate <=> LysW-L-glutamate. L-Glutamate + alpha-Aminoadipate carrier protein LysW + ATP <=> LysW-L-glutamate + ADP + Orthophosphate (R10929, EC 6.3.2.60). Catalysed by glutamate---[amino group carrier protein] ligase: lysX (K6T25_06300).
(2) LysW-L-glutamate <=> LysW-L-glutamyl 5-phosphate. LysW-L-glutamate + ATP <=> LysW-L-glutamyl 5-phosphate + ADP (R10930, EC 2.7.2.19). Catalysed by [amino group carrier protein]-L-2-aminoadipate/L-glutamate 6-kinase: K6T25_06290.
